Lysine biosynthesis in an organism or community that the file does not name
Subsystem of PSTv4_post_ensemble2 (gregmedlock/psy_recon), a genome-scale metabolic model of an organism or community that the file does not name. It holds 5 reactions and 5 genes.

- L-Homoserine + NADP ⇌ L-Aspartate4-semialdehyde + H+ + NADPH in the cytosol. homoserine dehydrogenase (NADPH) (EC 1.1.1.3), encoded by PSPTO_1480.
- Pyruvate + L-Aspartate4-semialdehyde → H+ + 2 H2O + Dihydrodipicolinate in the cytosol. dihydrodipicolinate synthase (EC 4.2.1.52), encoded by PSPTO_3953.
- tetrahydrodipicolinate + NADP ⇌ Dihydrodipicolinate + H+ + NADPH in the cytosol. dihydrodipicolinate reductase (NADPH) (EC 1.3.1.26), encoded by PSPTO_4503.
- N-Succinyl-L-2,6-diaminopimelate + H2O ⇌ LL-2,6-Diaminopimelate + Succinate in the cytosol. succinyl-diaminopimelate desuccinylase (EC 3.5.1.18), encoded by PSPTO_1523.
- LL-2,6-Diaminopimelate ⇌ meso-2,6-Diaminopimelate in the cytosol. diaminopimelate epimerase (EC 5.1.1.7), encoded by PSPTO_0224.

Genes: PSPTO_1480, PSPTO_4503, PSPTO_3953, PSPTO_1523, PSPTO_0224